Porphyrin and chlorophyll metabolism in an organism or community that the file does not name
Subsystem of target_model_Cluster19_t1pks (kaist-sbml/gem), a genome-scale metabolic model of an organism or community that the file does not name. It holds 4 reactions and 9 genes.

1. Magnesium-protoporphyrin IX chelatase
   Protoporphyrin + H2O + magnesium + ATP ⇌ ADP + Mg-protoporphyrin IX + Phosphate + 3 H+  (cytoplasm)
   Genes: SAP1_RS26165 or SAP1_RS31550 or SAP1_RS33070

2. sirohydrochlorin cobalt-lyase
   Cobalt-sirohydrochlorin + 2 H+ ⇌ Co2+ + sirohydrochlorin  (cytoplasm)
   Genes: SAP1_RS29345

3. Hemoglobin:oxygen oxidoreductase (alpha-methylene-oxydizing, hydroxylating)
   FAD + Globin + biliverdin(2-) + carbon monoxide(1+) + 3 H2O + Fe3+ ⇌ Hemoglobin + 3 O2 + FADH2  (cytoplasm)
   Genes: SAP1_RS04930 or SAP1_RS29520 or SAP1_RS30640 or SAP1_RS17230

4. ATP:cob(I)yrinic acid-a,c-diamide Cobeta-adenosyltransferase
   Cob(I)yrinate a,c diamide + ATP ⇌ Adenosyl cobyrinate diamide + Inorganic triphosphate  (cytoplasm)
   Genes: SAP1_RS14985